Quorum sensing - Lawsonia intracellularis PHE/MN1-00
KEGG pathway lip02024
Organism: Lawsonia intracellularis PHE/MN1-00 (Prokaryotes > Bacteria > Thermodesulfobacteriota > Lawsonia)
Genes are placed on KEGG's reference pathway by orthology. The organism may not use every step.
Class: Cellular Processes > Cellular community - prokaryotes

Quorum sensing (QS) is a regulatory system that allows bacteria to share information about cell density and adjust gene expression accordingly. All QS bacteria produce and release chemical signal molecules called autoinducers (AIs) that increase in concentration as a function of cell density. The most commonly studied AIs belong to one of the following three categories: acylated homoserine lactones, also referred to as AI-1, used by Gram-negative bacteria; peptide signals, used by Gram-positive bacteria; and AI-2, used by both Gram-negative and Gram-positive bacteria. QS can be divided into at least 4 steps: production of AIs by the bacterial cell; release of AIs, either actively or passively, into the surrounding environment; recognition of AIs by specific receptors; and leading to changes in gene regulation once they exceed a threshold concentration. The processes controlled by QS include virulence, competence, conjugation, antibiotic production, motility, sporulation, and biofilm formation.

Genes:
gad (LI0261): glutamate decarboxylase isozyme [K01580; EC 4.1.1.15]
LI0262: Amino acid transporters [K20265]
LI0496: branched chain amino acid ABC transporter, periplasmic amino acid-binding protein [K01999]
LI0339: ABC-type branched-chain amino acid transport systems, periplasmic component [K01999]
livH (LI0497): branched chain amino acid ABC transporter, permease protein [K01997]
livH (LI0338): branched chain amino acid ABC transporter, permease protein [K01997]
livM (LI0337): branched chain amino acid ABC transporter, permease protein [K01998]
livM (LI0498): branched chain amino acid ABC transporter, permease protein [K01998]
livG (LI0499): branched chain amino acid ABC transporter, ATP-binding protein [K01995]
livG (LI0336): branched chain amino acid ABC transporter, ATP-binding protein [K01995]
livF (LI0335): branched chain amino acid ABC transporter, ATP-binding protein [K01996]
livF (LI0500): branched chain amino acid ABC transporter, ATP-binding protein [K01996]
ribD (LI0157): Pyrimidine reductase, riboflavin biosynthesis [K11752; EC 3.5.4.26, 1.1.1.193]
oprM (LI0995): outer membrane efflux protein [K18139]
oppA (LI0169): ABC-type dipeptide transport system, periplasmic component [K02035]
oppB (LI0251): ABC-type dipeptide/oligopeptide/nickel transport systems, permease components [K02033]
oppC (LI0250): ABC-type dipeptide/oligopeptide/nickel transport systems, permease components [K02034]
oppD (LI1081): oligopeptide ABC transporter [K02031]
dppF (LI0988): oligopeptide ABC transporter (ATP-binding protein) [K02032]
yidC (LI1070): Preprotein translocase subunit YidC [K03217]
secG (LI1131): Preprotein translocase subunit SecG [K03075]
secY (LI0977): Preprotein translocase subunit SecY [K03076]
yajC (LI0049): Preprotein translocase subunit YajC [K03210]
secA (LI0630): Preprotein translocase subunit SecA (ATPase, RNA helicase) [K03070; EC 7.4.2.8]
LI0323: Signal renition particle GTPase [K03110]
LI0575: Signal renition particle GTPase [K03106; EC 3.6.5.4]

Compounds on the reference map, across all species:
Oxygen; Orthophosphate; Sulfate; Succinate semialdehyde; 4-Aminobutanoate; L-Noradrenaline; L-Adrenaline; L-Fucose; N-Butyryl-L-homoserine lactone; N-(3-Oxooctanoyl)homoserine lactone; N-Heptanoylhomoserine lactone; N-(3-Hydroxy-7-cis-tetradecenoyl)homoserine lactone; 2-Heptyl-3-hydroxy-quinolone; AI-2; 3',5'-Cyclic diGMP; CAI-1; N-Acyl-L-homoserine lactone; cis-11-Methyl-2-dodecenoic acid; 2-Heptyl-4(1H)-quinolone; N-(4-Coumaroyl)-L-homoserine lactone; (4S)-4-Hydroxy-5-phosphooxypentane-2,3-dione; N-(3-Hydroxybutanoyl)-L-homoserine lactone; N-Hexanoyl-L-homoserine lactone; N-(3-Oxohexanoyl)-L-homoserine lactone; N-Octanoyl-L-homoserine lactone; N-3-Hydroxyoctanoyl-L-homoserine lactone; N-3-Oxo-dodecanoyl-L-homoserine lactone; cis-2-Dodecenoic acid; AIP-1; CSP; CSP; Blp; SHP2; SHP3; cCF10; iCF10; cAD1; iAD1; ComX pheromone; PhrA pentapeptide; PhrC pentapeptide; PhrE pentapeptide; PhrF pentapeptide; PhrG pentapeptide; PhrH pentapeptide; PhrK pentapeptide; NprX peptide; PapR peptide; AIP-2; AIP-3; AIP-4; AgrD peptide; AgrD1 peptide; GBAP; R-THMF

Related pathways:
Flagellar assembly
